Phenylalanine, tyrosine and tryptophan biosynthesis in Coxiella burnetii (strain CbuG_Q212)
Subsystem of Path2Models BMID000000141227, a genome-scale metabolic model of Coxiella burnetii (strain CbuG_Q212). It holds 25 reactions and 23 genes.
The model assigns no subsystems; reactions are grouped by the KEGG pathway of their KEGG reaction, so a group may be only a fragment of its pathway. Arrows are two-way because the pipeline did not curate directions.

1. L-tyrosine:2-oxoglutarate aminotransferase (MNXR32524_i), EC 2.6.1.1, 2.6.1.5, 2.6.1.57, 2.6.1.9
   2-oxoglutarate + L-tyrosine zwitterion <-> 3-(4-hydroxyphenyl)pyruvate + L-glutamate  (intracellular)
   Genes: CbuG_1477

2. Prephenate:NAD+ oxidoreductase(decarboxylating) (MNXR4402_i), EC 1.3.1.12, 1.3.1.43, 1.3.1.52
   prephenate + NAD(+) <-> NADH(2-) + CO(2) + 3-(4-hydroxyphenyl)pyruvate  (intracellular)
   Genes: CbuG_1021 or MetaCyc_GC8S_1019_MONOMER

3. Prephenate:NADP+ oxidoreductase(decarboxylating) (MNXR4403_i), EC 1.3.1.13, 1.3.1.43
   CO(2) + 3-(4-hydroxyphenyl)pyruvate + NADPH <-> NADP(+) + prephenate  (intracellular)
   Genes: CbuG_1021

4. Shikimate:NADP+ 3-oxidoreductase (MNXR55917_i), EC 1.1.1.25, 1.1.1.282
   H(+) + NADPH + 3-Dehydroshikimate <-> NADP(+) + shikimate  (intracellular)
   Genes: CbuG_0279 or MetaCyc_GC8S_279_MONOMER

5. ATP:shikimate 3-phosphotransferase (MNXR4842_i), EC 2.7.1.71
   H(+) + 3-phosphoshikimate + ADP <-> ATP + shikimate  (intracellular)
   Genes: CbuG_0266 or MetaCyc_GC8S_266_MONOMER

6. Shikimate:pyrroloquinoline-quinone 3-oxidoreductase (MNXR59365_i), EC 1.1.5.8, 1.1.99.25
   3-Dehydroshikimate + pyrroloquinoline quinol(3-) <-> pyrroloquinoline quinone + shikimate  (intracellular)
   Genes: CbuG_0279

7. shikimate:NAD+ 3-oxidoreductase (MNXR56274_i), EC 1.1.1.-, 1.1.1.25, 1.1.1.282
   H(+) + NADH(2-) + 3-Dehydroshikimate <-> shikimate + NAD(+)  (intracellular)
   Genes: CbuG_0279

8. L-phenylalanine:NAD+ oxidoreductase (deaminating) (MNXR7121_i), EC 1.4.1.20, 1.4.1.9
   H2O + NAD(+) + L-phenylalanine <-> H(+) + NADH(2-) + NH4(+) + keto-phenylpyruvate  (intracellular)
   Genes: CbuG_1477

9. L-Phenylalanine:oxygen oxidoreductase (deaminating) (MNXR10200_i), EC 1.4.3.2
   H2O + dioxygen + L-phenylalanine <-> NH4(+) + keto-phenylpyruvate + hydrogen peroxide  (intracellular)
   Genes: CbuG_1477

10. L-Tyrosine:oxygen oxidoreductase (deaminating) (MNXR14134_i), EC 1.4.3.2
   H(+) + H2O + dioxygen + L-tyrosine zwitterion <-> H(+) + NH4(+) + 3-(4-hydroxyphenyl)pyruvate + hydrogen peroxide  (intracellular)
   Genes: CbuG_1477

11. L-tyrosine:pyruvate aminotransferase (MNXR18726_i), EC 2.6.1.58
   pyruvate + L-tyrosine zwitterion <-> 3-(4-hydroxyphenyl)pyruvate + L-alanine zwitterion  (intracellular)
   Genes: CbuG_1477

12. L-phenylalanine:pyruvate aminotransferase (MNXR8072_i), EC 2.6.1.58
   pyruvate + L-phenylalanine <-> keto-phenylpyruvate + L-alanine zwitterion  (intracellular)
   Genes: CbuG_1477

13. L-Phenylalanine:2-oxoglutarate aminotransferase (MNXR32168_i), EC 2.6.1.1, 2.6.1.24, 2.6.1.42, 2.6.1.5, 2.6.1.57, 2.6.1.58, 2.6.1.60, 2.6.1.7, 2.6.1.9
   2-oxoglutarate + L-phenylalanine <-> keto-phenylpyruvate + L-glutamate  (intracellular)
   Genes: CbuG_1477 or MetaCyc_GC8S_1476_MONOMER

14. Chorismate pyruvate-lyase (amino-accepting) (MNXR32743_i), EC 4.1.3.27
   H(+) + anthranilate + pyruvate + L-glutamate <-> chorismate(2-) + L-glutamine zwitterion  (intracellular)
   Genes: MetaCyc_GC8S_1953_MONOMER or MetaCyc_GC8S_246_MONOMER

15. 5-O-(1-Carboxyvinyl)-3-phosphoshikimate phosphate-lyase (chorismate-forming) (MNXR1160_i), EC 4.2.3.5
   chorismate(2-) + phosphate <-> 5-O-(1-carboxylatovinyl)-3-phosphonatoshikimate  (intracellular)
   Genes: CbuG_1128 or MetaCyc_GC8S_1126_MONOMER

16. Phosphoenolpyruvate:3-phosphoshikimate 5-O-(1-carboxyvinyl)-transferase (MNXR4464_i), EC 2.5.1.19
   3-phosphoshikimate + phosphoenolpyruvate <-> 5-O-(1-carboxylatovinyl)-3-phosphonatoshikimate + phosphate  (intracellular)
   Genes: CbuG_1468 or MetaCyc_GC8S_1466_MONOMER

17. Chorismate pyruvatemutase (MNXR1159_i), EC 5.4.99.5
   chorismate(2-) <-> prephenate  (intracellular)
   Genes: MetaCyc_GC8S_2066_MONOMER

18. 1-(2-Carboxyphenylamino)-1-deoxy-D-ribulose-5-phosphate carboxy-lyase(cyclizing) (MNXR3091_i), EC 4.1.1.48
   H(+) + 1-(2-carboxylatophenylamino)-1-deoxy-D-ribulose 5-phosphate(3-) <-> CO(2) + H2O + (1S,2R)-1-C-(indol-3-yl)glycerol 3-phosphate(2-)  (intracellular)
   Genes: CbuG_0854 or MetaCyc_GC8S_852_MONOMER

19. (1S,2R)-1-C-(indol-3-yl)glycerol 3-phosphate D-glyceraldehyde-3-phosphate-lyase (MNXR5141_i), EC 4.1.2.8, 4.2.1.20
   indole + D-glyceraldehyde 3-phosphate <-> (1S,2R)-1-C-(indol-3-yl)glycerol 3-phosphate(2-)  (intracellular)

20. Phosphoenolpyruvate:D-erythrose-4-phosphate C-(1-carboxyvinyl)transferase (phosphate hydrolysing, 2-carboxy-2-oxoethyl-forming) (MNXR1486_i), EC 2.5.1.54, 4.1.2.15
   H2O + D-erythrose 4-phosphate(2-) + phosphoenolpyruvate <-> 7-phospho-2-dehydro-3-deoxy-D-arabino-heptonate + phosphate  (intracellular)
   Genes: CbuG_1023 or MetaCyc_GC8S_1021_MONOMER

21. 2-Dehydro-3-deoxy-D-arabino-heptonate 7-phosphate phosphate-lyase (cyclyzing) (MNXR1594_i), EC 4.2.3.4, 4.6.1.3
   (-)-3-dehydroquinate + phosphate <-> 7-phospho-2-dehydro-3-deoxy-D-arabino-heptonate  (intracellular)
   Genes: CbuG_0267 or MetaCyc_GC8S_267_MONOMER

22. 3-Dehydroquinate hydro-lyase (MNXR55233_i), EC 4.2.1.10
   H2O + 3-Dehydroshikimate <-> (-)-3-dehydroquinate  (intracellular)
   Genes: CbuG_2076 or MetaCyc_GC8S_2071_MONOMER

23. L-serine hydro-lyase (adding indole; L-tryptophan-forming) (MNXR5140_i), EC 4.2.1.122, 4.2.1.20
   H2O + L-tryptophan zwitterion <-> indole + L-serine  (intracellular)

24. N-(5-Phospho-D-ribosyl)anthranilate:pyrophosphate phosphoribosyl-transferase (MNXR55047_i), EC 2.4.2.18
   anthranilate + 5-phosphoribosyl diphosphate <-> diphosphate(3-) + N-(5-phosphonato-beta-D-ribosyl)anthranilate  (intracellular)
   Genes: MetaCyc_GC8S_246_MONOMER

25. N-(5-Phospho-beta-D-ribosyl)anthranilate ketol-isomerase (MNXR4422_i), EC 5.3.1.24
   N-(5-phosphonato-beta-D-ribosyl)anthranilate <-> 1-(2-carboxylatophenylamino)-1-deoxy-D-ribulose 5-phosphate(3-)  (intracellular)
   Genes: MetaCyc_GC8S_852_MONOMER

Genes: CbuG_1477, MetaCyc_GC8S_1476_MONOMER, CbuG_1023, MetaCyc_GC8S_1021_MONOMER, CbuG_1128, MetaCyc_GC8S_1126_MONOMER, CbuG_0854, MetaCyc_GC8S_852_MONOMER, CbuG_1021, MetaCyc_GC8S_1019_MONOMER, CbuG_1468, MetaCyc_GC8S_1466_MONOMER, CbuG_0266, MetaCyc_GC8S_266_MONOMER, CbuG_0279, MetaCyc_GC8S_279_MONOMER, CbuG_2076, MetaCyc_GC8S_2071_MONOMER, CbuG_0267, MetaCyc_GC8S_267_MONOMER, MetaCyc_GC8S_1953_MONOMER, MetaCyc_GC8S_246_MONOMER, MetaCyc_GC8S_2066_MONOMER